AGORA2 Bacillus pseudomycoides Rock3 17: Urea cycle
Organism: Bacillus pseudomycoides Rock3 17
8 reactions and 11 genes.

reaction | equation | compartment | EC | gene rule | PMID
ACGS: N-acetylglutamate synthase | Acetyl-CoA + L-glutamate -> N-acetyl-L-glutamate(2-) + CoA + H+ | cytosol | 2.3.1.1 | 526999.3.4909_19_1.peg or 526999.3.4909_19_1.peg | -
ACODAr: Acetylornithine deacetylase, reversible | N(2)-acetyl-L-ornithine + H2O <-> Acetate + Ornithine | cytosol | 3.5.1.14, 3.5.1.16 | 526999.3.1661_14.peg or 526999.3.3403_14.peg or 526999.3.4911_8.peg or 526999.3.60_14.peg | -
OCBT: ornithine carbamoyltransferase | Carbamoyl phosphate + Ornithine <-> L-citrulline + H+ + phosphate | cytosol | 2.1.3.3 | 526999.3.14_21.peg or 526999.3.4912_21.peg | -
ORNDC: Ornithine Decarboxylase | H+ + Ornithine -> CO2 + Putrescine | cytosol | 4.1.1.17 | - | -
SPMS: Spermidine Synthase | S-Adenosylmethioninamine + Putrescine -> 5-Methylthioadenosine + H+ + Spermidine | cytosol | 2.5.1.16 | Bacillus_pseudomycoides_Rock3_17__.RAST.CDS.4096 or Bacillus_pseudomycoides_Rock3_17__.RAST.CDS.4879 | -
AGPR: N-acetyl-g-glutamyl-phosphate reductase | 2-acetamido-5-oxopentanoate + NADP+ + phosphate <-> N-acetyl-L-gamma-glutamyl phosphate(3-) + H+ + NADPH | cytosol | 1.2.1.38 | 526999.3.4910_5.peg | -
ARGN: Arginase | L-arginine + H2O -> Ornithine + Urea | cytosol | 3.5.3.1 | Bacillus_pseudomycoides_Rock3_17__.RAST.CDS.166 | -
G5SADs: L-Glutamate 5-Semialdehyde Dehydratase (Spontaneous) | L-Glutamate 5-semialdehyde -> 1-Pyrroline-5-carboxylate + H2O + H+ | cytosol | - | - | -

Genes: 526999.3.4909_19_1.peg, 526999.3.1661_14.peg, 526999.3.3403_14.peg, 526999.3.4911_8.peg, 526999.3.60_14.peg, 526999.3.4910_5.peg, Bacillus_pseudomycoides_Rock3_17__.RAST.CDS.166, 526999.3.14_21.peg, 526999.3.4912_21.peg, Bacillus_pseudomycoides_Rock3_17__.RAST.CDS.4096, Bacillus_pseudomycoides_Rock3_17__.RAST.CDS.4879